One subsystem of AGORA2 Streptococcus agalactiae GB00245, a genome-scale metabolic model of Streptococcus agalactiae GB00245, version 2.01: 473 reactions and 134 genes (part 1 of 3).

1. Transport of D-Glucuronate (in),1-hydroxy S-ibuprofen-glucuronide
   1-hydroxy S-ibuprofen-glucuronide [extracellular space] => 1-hydroxy S-ibuprofen-glucuronide [cytosol]
   Genes: 1154911.3.1484_58.peg or 1154911.3.1485_58.peg or 1154911.3.1486_58.peg

2. beta-glucuronidase reaction product export,1-hydroxy S-ibuprofen
   1-hydroxy S-ibuprofen [cytosol] => 1-hydroxy S-ibuprofen [extracellular space]

3. transport of D-Glucuronate 1-OH-midazolam-glucuronide
   1-OH-midazolam-glucuronide [extracellular space] => 1-OH-midazolam-glucuronide [cytosol]
   Genes: 1154911.3.1484_58.peg or 1154911.3.1485_58.peg or 1154911.3.1486_58.peg

4. beta-glucuronidase reaction product export 1-OH-midazolam
   1-OH-midazolam [cytosol] => 1-OH-midazolam [extracellular space]

5. transport of D-Glucuronate 2-hydroxy-atorvastatin-acyl-glucuronide
   2-hydroxy-atorvastatin-acyl-glucuronide [extracellular space] => 2-hydroxy-atorvastatin-acyl-glucuronide [cytosol]
   Genes: 1154911.3.1484_58.peg or 1154911.3.1485_58.peg or 1154911.3.1486_58.peg

6. beta-glucuronidase reaction product export 2-hydroxy-atorvastatin-acid / ortho-hydroxy-atorvastatin acid
   2-hydroxy-atorvastatin-acid / ortho-hydroxy-atorvastatin acid [cytosol] => 2-hydroxy-atorvastatin-acid / ortho-hydroxy-atorvastatin acid [extracellular space]

7. transport of D-Glucuronate 2-hydroxy-atorvastatin-lactone-glucuronide
   2-hydroxy-atorvastatin-lactone-glucuronide [extracellular space] => 2-hydroxy-atorvastatin-lactone-glucuronide [cytosol]
   Genes: 1154911.3.1484_58.peg or 1154911.3.1485_58.peg or 1154911.3.1486_58.peg

8. beta-glucuronidase reaction product export 2-hydroxy-atorvastatin-lactone / ortho-hydroxy-atorvastatin lactone
   2-hydroxy-atorvastatin-lactone / ortho-hydroxy-atorvastatin lactone [cytosol] => 2-hydroxy-atorvastatin-lactone / ortho-hydroxy-atorvastatin lactone [extracellular space]

9. Transport of D-Glucuronate (in),2-hydroxy S-ibuprofen-glucuronide
   2-hydroxy S-ibuprofen-glucuronide [extracellular space] => 2-hydroxy S-ibuprofen-glucuronide [cytosol]
   Genes: 1154911.3.1484_58.peg or 1154911.3.1485_58.peg or 1154911.3.1486_58.peg

10. beta-glucuronidase reaction product export,2-hydroxy-S-ibuprofen
   2-hydroxy-S-ibuprofen [cytosol] => 2-hydroxy-S-ibuprofen [extracellular space]

11. transport of D-Glucuronate 2-Hydroxy Carbamazepine Glucuronide
   2-Hydroxy Carbamazepine Glucuronide [extracellular space] => 2-Hydroxy Carbamazepine Glucuronide [cytosol]
   Genes: 1154911.3.1484_58.peg or 1154911.3.1485_58.peg or 1154911.3.1486_58.peg

12. beta-glucuronidase reaction product export 2-Hydroxycarbamazepine
   2-Hydroxycarbamazepine [cytosol] => 2-Hydroxycarbamazepine [extracellular space]

13. transport of D-Glucuronate 2-Hydroxymetronidazole Glucuronide
   2-Hydroxymetronidazole Glucuronide [extracellular space] => 2-Hydroxymetronidazole Glucuronide [cytosol]
   Genes: 1154911.3.1484_58.peg or 1154911.3.1485_58.peg or 1154911.3.1486_58.peg

14. beta-glucuronidase reaction product export 2-Hydroxymetronidazole
   2-Hydroxymetronidazole [cytosol] => 2-Hydroxymetronidazole [extracellular space]

15. Transport of D-Glucuronate (in),3-hydroxy S-ibuprofen-glucuronide
   3-hydroxy S-ibuprofen-glucuronide [extracellular space] => 3-hydroxy S-ibuprofen-glucuronide [cytosol]
   Genes: 1154911.3.1484_58.peg or 1154911.3.1485_58.peg or 1154911.3.1486_58.peg

16. beta-glucuronidase reaction product export,3-hydroxy S-ibuprofen
   3-hydroxy S-ibuprofen [cytosol] => 3-hydroxy S-ibuprofen [extracellular space]

17. beta-glucuronidase reaction product export 3-methoxy-acetaminophen
   3-methoxy-acetaminophen [cytosol] => 3-methoxy-acetaminophen [extracellular space]

18. transport of D-Glucuronate 3-Hydroxy Carbamazepine Glucuronide
   3-Hydroxy Carbamazepine Glucuronide [extracellular space] => 3-Hydroxy Carbamazepine Glucuronide [cytosol]
   Genes: 1154911.3.1484_58.peg or 1154911.3.1485_58.peg or 1154911.3.1486_58.peg

19. beta-glucuronidase reaction product export 3-Hydroxycarbamazepine
   3-Hydroxycarbamazepine [cytosol] => 3-Hydroxycarbamazepine [extracellular space]

20. transport of D-Glucuronate 3-Hydroxydesloratadine Glucuronide
   3-Hydroxydesloratadine Glucuronide [extracellular space] => 3-Hydroxydesloratadine Glucuronide [cytosol]
   Genes: 1154911.3.1484_58.peg or 1154911.3.1485_58.peg or 1154911.3.1486_58.peg

21. beta-glucuronidase reaction product export 3-Hydroxydesloratadine
   3-Hydroxydesloratadine [cytosol] => 3-Hydroxydesloratadine [extracellular space]

22. transport of D-Glucuronate 3-Hydroxy N-Desethylamiodarone Glucuronide (3-Hydroxy_MDEA_Glc) (M15)
   3-Hydroxy N-Desethylamiodarone Glucuronide (3-Hydroxy_MDEA_Glc) (M15) [extracellular space] => 3-Hydroxy N-Desethylamiodarone Glucuronide (3-Hydroxy_MDEA_Glc) (M15) [cytosol]
   Genes: 1154911.3.1484_58.peg or 1154911.3.1485_58.peg or 1154911.3.1486_58.peg

23. beta-glucuronidase reaction product export 3-Hydroxy N-Desethylamiodarone (3-Hydroxy_MDEA) (M8)
   3-Hydroxy N-Desethylamiodarone (3-Hydroxy_MDEA) (M8) [cytosol] => 3-Hydroxy N-Desethylamiodarone (3-Hydroxy_MDEA) (M8) [extracellular space]

24. transport of D-Glucuronate 3-Hydroxymorphinan O-Glucuronide
   3-Hydroxymorphinan O-Glucuronide [extracellular space] => 3-Hydroxymorphinan O-Glucuronide [cytosol]
   Genes: 1154911.3.1484_58.peg or 1154911.3.1485_58.peg or 1154911.3.1486_58.peg

25. beta-glucuronidase reaction product export 3-Hydroxymorphinan
   3-Hydroxymorphinan [cytosol] => 3-Hydroxymorphinan [extracellular space]

26. transport of D-Glucuronate 4-Dehydroxytempol 1-O-Glucuronide
   4-Dehydroxytempol 1-O-Glucuronide [extracellular space] => 4-Dehydroxytempol 1-O-Glucuronide [cytosol]
   Genes: 1154911.3.1484_58.peg or 1154911.3.1485_58.peg or 1154911.3.1486_58.peg

27. beta-glucuronidase reaction product export 4-Dehydroxytempol
   4-Dehydroxytempol [cytosol] => 4-Dehydroxytempol [extracellular space]

28. transport of D-Glucuronate 4-OH-midazolam-glucuronide
   4-OH-midazolam-glucuronide [extracellular space] => 4-OH-midazolam-glucuronide [cytosol]
   Genes: 1154911.3.1484_58.peg or 1154911.3.1485_58.peg or 1154911.3.1486_58.peg

29. beta-glucuronidase reaction product export 4-OH-midazolam
   4-OH-midazolam [cytosol] => 4-OH-midazolam [extracellular space]

30. transport of D-Glucuronate 4-Hydroxydiclofenac Glucuronide
   4-Hydroxydiclofenac Glucuronide [extracellular space] => 4-Hydroxydiclofenac Glucuronide [cytosol]
   Genes: 1154911.3.1484_58.peg or 1154911.3.1485_58.peg or 1154911.3.1486_58.peg

31. beta-glucuronidase reaction product export 4-Hydroxydiclofenac
   4-Hydroxydiclofenac [cytosol] => 4-Hydroxydiclofenac [extracellular space]

32. transport of D-Glucuronate 4-Hydroxybenzyl Ketoprofen Glucuronide
   4-Hydroxybenzyl Ketoprofen Glucuronide [extracellular space] => 4-Hydroxybenzyl Ketoprofen Glucuronide [cytosol]
   Genes: 1154911.3.1484_58.peg or 1154911.3.1485_58.peg or 1154911.3.1486_58.peg

33. beta-glucuronidase reaction product export 4-Hydroxybenzyl Ketoprofen
   4-Hydroxybenzyl Ketoprofen [cytosol] => 4-Hydroxybenzyl Ketoprofen [extracellular space]

34. transport of D-Glucuronate 4-Hydroxy Levamisole Glucuronide
   4-Hydroxy Levamisole Glucuronide [extracellular space] => 4-Hydroxy Levamisole Glucuronide [cytosol]
   Genes: 1154911.3.1484_58.peg or 1154911.3.1485_58.peg or 1154911.3.1486_58.peg

35. beta-glucuronidase reaction product export 4-Hydroxy Levamisole (M1)
   4-Hydroxy Levamisole (M1) [cytosol] => 4-Hydroxy Levamisole (M1) [extracellular space]

36. transport of D-Glucuronate 4-Hydroxymethamphetamine Glucuronide
   4-Hydroxymethamphetamine Glucuronide [extracellular space] => 4-Hydroxymethamphetamine Glucuronide [cytosol]
   Genes: 1154911.3.1484_58.peg or 1154911.3.1485_58.peg or 1154911.3.1486_58.peg

37. beta-glucuronidase reaction product export 4-Hydroxymethamphetamine
   4-Hydroxymethamphetamine [cytosol] => 4-Hydroxymethamphetamine [extracellular space]

38. transport of D-Glucuronate 4-Hydroxypropranolol Glucuronide
   4-Hydroxypropranolol Glucuronide [extracellular space] => 4-Hydroxypropranolol Glucuronide [cytosol]
   Genes: 1154911.3.1484_58.peg or 1154911.3.1485_58.peg or 1154911.3.1486_58.peg

39. beta-glucuronidase reaction product export 4-Hydroxypropanolol
   4-Hydroxypropanolol [cytosol] => 4-Hydroxypropanolol [extracellular space]

40. transport of D-Glucuronate 4-Hydroxy Triazolam Glucuronide
   4-Hydroxy Triazolam Glucuronide [extracellular space] => 4-Hydroxy Triazolam Glucuronide [cytosol]
   Genes: 1154911.3.1484_58.peg or 1154911.3.1485_58.peg or 1154911.3.1486_58.peg

41. beta-glucuronidase reaction product export 4-Hydroxytriazolam
   4-Hydroxytriazolam [cytosol] => 4-Hydroxytriazolam [extracellular space]

42. transport of D-Glucuronate 4-Hydroxyvoriconazole Glucuronide
   4-Hydroxyvoriconazole Glucuronide [extracellular space] => 4-Hydroxyvoriconazole Glucuronide [cytosol]
   Genes: 1154911.3.1484_58.peg or 1154911.3.1485_58.peg or 1154911.3.1486_58.peg

43. beta-glucuronidase reaction product export 4-Hydroxyvoriconazole
   4-Hydroxyvoriconazole [cytosol] => 4-Hydroxyvoriconazole [extracellular space]

44. transport of D-Glucuronate 5-hydroxy-fluvastatin-glucuronide
   5-hydroxy-fluvastatin-glucuronide [extracellular space] => 5-hydroxy-fluvastatin-glucuronide [cytosol]
   Genes: 1154911.3.1484_58.peg or 1154911.3.1485_58.peg or 1154911.3.1486_58.peg

45. beta-glucuronidase reaction product export 5-hydroxy-fluvastatin
   5-hydroxy-fluvastatin [cytosol] => 5-hydroxy-fluvastatin [extracellular space]

46. transport of D-Glucuronate 5-Hydroxy-Sulfapyridine-O-Glucuronide
   5-Hydroxy-Sulfapyridine-O-Glucuronide [extracellular space] => 5-Hydroxy-Sulfapyridine-O-Glucuronide [cytosol]
   Genes: 1154911.3.1484_58.peg or 1154911.3.1485_58.peg or 1154911.3.1486_58.peg

47. beta-glucuronidase reaction product export 5-Hydroxy-Sulfapyridine
   5-Hydroxy-Sulfapyridine [cytosol] => 5-Hydroxy-Sulfapyridine [extracellular space]

48. transport of D-Glucuronate 6-beta-OH-gliclazide-glucuronide
   6-beta-OH-gliclazide-glucuronide [extracellular space] => 6-beta-OH-gliclazide-glucuronide [cytosol]
   Genes: 1154911.3.1484_58.peg or 1154911.3.1485_58.peg or 1154911.3.1486_58.peg

49. beta-glucuronidase reaction product export 6-beta-OH-gliclazide
   6-beta-OH-gliclazide [cytosol] => 6-beta-OH-gliclazide [extracellular space]

50. transport of D-Glucuronate 6-hydroxy-fluvastatin-glucuronide
   6-hydroxy-fluvastatin-glucuronide [extracellular space] => 6-hydroxy-fluvastatin-glucuronide [cytosol]
   Genes: 1154911.3.1484_58.peg or 1154911.3.1485_58.peg or 1154911.3.1486_58.peg

51. beta-glucuronidase reaction product export 6-hydroxy-fluvastatin
   6-hydroxy-fluvastatin [cytosol] => 6-hydroxy-fluvastatin [extracellular space]

52. Transport of D-Glucuronate (in),7-beta-OH-gliclazide-glucuronide
   7-beta-OH-gliclazide-glucuronide [extracellular space] => 7-beta-OH-gliclazide-glucuronide [cytosol]
   Genes: 1154911.3.1484_58.peg or 1154911.3.1485_58.peg or 1154911.3.1486_58.peg

53. beta-glucuronidase reaction product export,7-beta-OH-gliclazide
   7-beta-OH-gliclazide [cytosol] => 7-beta-OH-gliclazide [extracellular space]

54. transport of D-Glucuronate 7-hydroxy-Efavirenz Glucuronide
   7-hydroxy-Efavirenz Glucuronide [extracellular space] => 7-hydroxy-Efavirenz Glucuronide [cytosol]
   Genes: 1154911.3.1484_58.peg or 1154911.3.1485_58.peg or 1154911.3.1486_58.peg

55. beta-glucuronidase reaction product export 7-hydroxy-Efavirenz
   7-hydroxy-Efavirenz [cytosol] => 7-hydroxy-Efavirenz [extracellular space]

56. transport of D-Glucuronate 8 14-Dihydroxyefavirenz Glucuronide
   8,14-Dihydroxyefavirenz Glucuronide [extracellular space] => 8,14-Dihydroxyefavirenz Glucuronide [cytosol]
   Genes: 1154911.3.1484_58.peg or 1154911.3.1485_58.peg or 1154911.3.1486_58.peg

57. beta-glucuronidase reaction product export 8 14-Dihydroxyefavirenz
   8,14-Dihydroxyefavirenz [cytosol] => 8,14-Dihydroxyefavirenz [extracellular space]

58. transport of D-Glucuronate 8-hydroxy-Efavirenz Glucuronide
   8-hydroxy-Efavirenz Glucuronide [extracellular space] => 8-hydroxy-Efavirenz Glucuronide [cytosol]
   Genes: 1154911.3.1484_58.peg or 1154911.3.1485_58.peg or 1154911.3.1486_58.peg

59. beta-glucuronidase reaction product export 8-hydroxy-Efavirenz
   8-hydroxy-Efavirenz [cytosol] => 8-hydroxy-Efavirenz [extracellular space]

60. Acetaldehyde Reversible Transport
   Acetaldehyde [extracellular space] <=> Acetaldehyde [cytosol]

61. N-acetylglucosamine transport via proton symport irreversible
   N-acetyl-D-glucosamine [extracellular space] + H+ [extracellular space] => N-acetyl-D-glucosamine [cytosol] + H+ [cytosol]

62. N-Acetyl-D-glucosamine transport via PEP:Pyr PTS, EC 2.7.1.69
   N-acetyl-D-glucosamine [extracellular space] + Phosphoenolpyruvate [cytosol] => N-acetyl-D-glucosamine 6-phosphate(2-) [cytosol] + Pyruvate [cytosol]
   Genes: SAG0320_RS111285 and unknown genes

63. transport of D-Glucuronate Acetaminophen glucuronide
   Acetaminophen glucuronide [extracellular space] => Acetaminophen glucuronide [cytosol]
   Genes: 1154911.3.1484_58.peg or 1154911.3.1485_58.peg or 1154911.3.1486_58.peg

64. transport of D-Glucuronate Acetaminophen Glucuronide
   Acetaminophen Glucuronide [extracellular space] => Acetaminophen Glucuronide [cytosol]
   Genes: 1154911.3.1484_58.peg or 1154911.3.1485_58.peg or 1154911.3.1486_58.peg

65. beta-glucuronidase reaction product export Acetaminophen
   acetaminophen/ paracetamol [cytosol] => acetaminophen/ paracetamol [extracellular space]

66. N-acetylneuraminic acid uptake via ABC transporter
   N-acetylneuraminate [extracellular space] + ATP [cytosol] + H2O [cytosol] => N-acetylneuraminate [cytosol] + ADP [cytosol] + H+ [cytosol] + phosphate [cytosol]

67. R acetoin diffusion
   (R)-Acetoin [extracellular space] <=> (R)-Acetoin [cytosol]

68. transport of D-Glucuronate Acetyl 4-Aminobenzoylglycine Glucuronide
   Acetyl 4-Aminobenzoylglycine Glucuronide [extracellular space] => Acetyl 4-Aminobenzoylglycine Glucuronide [cytosol]
   Genes: 1154911.3.1484_58.peg or 1154911.3.1485_58.peg or 1154911.3.1486_58.peg

69. beta-glucuronidase reaction product export Acetyl 4-Aminobenzoylglycine
   Acetyl 4-Aminobenzoylglycine [cytosol] => Acetyl 4-Aminobenzoylglycine [extracellular space]

70. acetate transporter
   Acetate [extracellular space] <=> Acetate [cytosol]

71. Adenosylcobalamin transport via ABC system
   Adenosylcobalamin [extracellular space] + ATP [cytosol] + H2O [cytosol] => Adenosylcobalamin [cytosol] + ADP [cytosol] + H+ [cytosol] + phosphate [cytosol]
   Genes: 1154911.3.1546_58.peg

72. L-alanyl-L-aspartate transport via ABC system
   L-alanyl-L-aspartate [extracellular space] + ATP [cytosol] + H2O [cytosol] => ADP [cytosol] + L-alanyl-L-aspartate [cytosol] + H+ [cytosol] + phosphate [cytosol]
   Genes: SAG0320_RS116925 or (SAG0320_RS112510 or SAG0320_RS116915) or (SAG0320_RS112505 or SAG0320_RS116920) or SAG0320_RS116905

73. L-alanyl-L-glutamine transport via ABC system
   L-alanyl-L-glutamine [extracellular space] + ATP [cytosol] + H2O [cytosol] => ADP [cytosol] + L-alanyl-L-glutamine [cytosol] + H+ [cytosol] + phosphate [cytosol]
   Genes: SAG0320_RS116925 or (SAG0320_RS112510 or SAG0320_RS116915) or (SAG0320_RS116920 or SAG0320_RS112505) or SAG0320_RS116905

74. L-alanyl-L-glutamate transport via ABC system
   L-alanyl-L-glutamate [extracellular space] + ATP [cytosol] + H2O [cytosol] => ADP [cytosol] + L-alanyl-L-glutamate [cytosol] + H+ [cytosol] + phosphate [cytosol]
   Genes: SAG0320_RS116925 or (SAG0320_RS116915 or SAG0320_RS112510) or (SAG0320_RS112505 or SAG0320_RS116920) or SAG0320_RS116905

75. L-alanylglycine transport via ABC system
   L-alanylglycine [extracellular space] + ATP [cytosol] + H2O [cytosol] => ADP [cytosol] + L-alanylglycine [cytosol] + H+ [cytosol] + phosphate [cytosol]
   Genes: SAG0320_RS116925 or (SAG0320_RS112510 or SAG0320_RS116915) or (SAG0320_RS116920 or SAG0320_RS112505) or SAG0320_RS116905

76. L-alanyl-L-histidine transport via ABC system
   L-alanyl-L-histidine [extracellular space] + ATP [cytosol] + H2O [cytosol] => ADP [cytosol] + L-alanyl-L-histidine [cytosol] + H+ [cytosol] + phosphate [cytosol]
   Genes: SAG0320_RS116925 or (SAG0320_RS116915 or SAG0320_RS112510) or (SAG0320_RS116920 or SAG0320_RS112505) or SAG0320_RS116905

77. L-alanyl-L-leucine transport via ABC system
   L-alanyl-L-leucine [extracellular space] + ATP [cytosol] + H2O [cytosol] => ADP [cytosol] + L-alanyl-L-leucine [cytosol] + H+ [cytosol] + phosphate [cytosol]
   Genes: SAG0320_RS116925 or (SAG0320_RS112510 or SAG0320_RS116915) or (SAG0320_RS112505 or SAG0320_RS116920) or SAG0320_RS116905

78. L-alanyl-L-threonine transport via ABC system
   L-alanyl-L-threonine [extracellular space] + ATP [cytosol] + H2O [cytosol] => ADP [cytosol] + L-alanyl-L-threonine [cytosol] + H+ [cytosol] + phosphate [cytosol]
   Genes: SAG0320_RS116925 or (SAG0320_RS112510 or SAG0320_RS116915) or (SAG0320_RS116920 or SAG0320_RS112505) or SAG0320_RS116905

79. L-Alanine Reversible Transport via Proton Symport
   L-alanine [extracellular space] + H+ [extracellular space] <=> L-alanine [cytosol] + H+ [cytosol]

80. transport of D-Glucuronate 4-Hydroxyalprazolam Glucuronide
   4-Hydroxyalprazolam Glucuronide [extracellular space] => 4-Hydroxyalprazolam Glucuronide [cytosol]
   Genes: 1154911.3.1484_58.peg or 1154911.3.1485_58.peg or 1154911.3.1486_58.peg

81. beta-glucuronidase reaction product export 4-Hydroxyalprazolam
   4-Hydroxyalprazolam [cytosol] => 4-Hydroxyalprazolam [extracellular space]

82. transport of D-Glucuronate Alpha-Hydroxyalprazolam Glucuronide
   Alpha-Hydroxyalprazolam Glucuronide [extracellular space] => Alpha-Hydroxyalprazolam Glucuronide [cytosol]
   Genes: 1154911.3.1484_58.peg or 1154911.3.1485_58.peg or 1154911.3.1486_58.peg

83. beta-glucuronidase reaction product export Alpha-Hydroxyalprazolam
   Alpha-Hydroxyalprazolam [cytosol] => Alpha-Hydroxyalprazolam [extracellular space]

84. transport of D-Glucuronate Desmethylalfentanil Glucuronide (AM14 Glucuronide)
   Desmethylalfentanil Glucuronide (AM14 Glucuronide) [extracellular space] => Desmethylalfentanil Glucuronide (AM14 Glucuronide) [cytosol]
   Genes: 1154911.3.1484_58.peg or 1154911.3.1485_58.peg or 1154911.3.1486_58.peg

85. beta-glucuronidase reaction product export Desmethylalfentanil (AM14)
   Desmethylalfentanil (AM14) [cytosol] => Desmethylalfentanil (AM14) [extracellular space]

86. beta-glucuronidase reaction product export AM1c (cyclosporine)
   AM1c (cyclosporine) [cytosol] => AM1c (cyclosporine) [extracellular space]

87. transport of D-Glucuronate AM1c-glucuronide (cyclosporine)
   AM1c-glucuronide (cyclosporine) [extracellular space] => AM1c-glucuronide (cyclosporine) [cytosol]
   Genes: 1154911.3.1484_58.peg or 1154911.3.1485_58.peg or 1154911.3.1486_58.peg

88. transport of D-Glucuronate N-(4-Hydroxyphenyl)Propanamide Glucuronide (AM5 Glucuronide)
   N-(4-Hydroxyphenyl)Propanamide Glucuronide (AM5 Glucuronide) [extracellular space] => N-(4-Hydroxyphenyl)Propanamide Glucuronide (AM5 Glucuronide) [cytosol]
   Genes: 1154911.3.1484_58.peg or 1154911.3.1485_58.peg or 1154911.3.1486_58.peg

89. beta-glucuronidase reaction product export N-(4-Hydroxyphenyl)Propanamide (AM5)
   N-(4-Hydroxyphenyl)Propanamide (AM5) [cytosol] => N-(4-Hydroxyphenyl)Propanamide (AM5) [extracellular space]

90. transport of D-Glucuronate Desmethylnoralfentanil Glucuronide (AM6 Glucuronide)
   Desmethylnoralfentanil Glucuronide (AM6 Glucuronide) [extracellular space] => Desmethylnoralfentanil Glucuronide (AM6 Glucuronide) [cytosol]
   Genes: 1154911.3.1484_58.peg or 1154911.3.1485_58.peg or 1154911.3.1486_58.peg

91. beta-glucuronidase reaction product export Desmethylnoralfentanil (AM6)
   Desmethylnoralfentanil (AM6) [cytosol] => Desmethylnoralfentanil (AM6) [extracellular space]

92. transport of D-Glucuronate Carboxylamiodarone Glucuronide (M19)
   Carboxylamiodarone Glucuronide (M19) [extracellular space] => Carboxylamiodarone Glucuronide (M19) [cytosol]
   Genes: 1154911.3.1484_58.peg or 1154911.3.1485_58.peg or 1154911.3.1486_58.peg

93. beta-glucuronidase reaction product export Carboxylamiodarone (M12)
   Carboxylamiodarone (M12) [cytosol] => Carboxylamiodarone (M12) [extracellular space]

94. transport of D-Glucuronate Amiodarone Glucuronide (M16)
   Amiodarone Glucuronide (M16) [extracellular space] => Amiodarone Glucuronide (M16) [cytosol]
   Genes: 1154911.3.1484_58.peg or 1154911.3.1485_58.peg or 1154911.3.1486_58.peg

95. beta-glucuronidase reaction product export Amiodarone
   Amiodarone [cytosol] => Amiodarone [extracellular space]

96. transport of D-Glucuronate Amantadine M6 Glucuronide
   Amantadine M6 Glucuronide [extracellular space] => Amantadine M6 Glucuronide [cytosol]
   Genes: 1154911.3.1484_58.peg or 1154911.3.1485_58.peg or 1154911.3.1486_58.peg

97. beta-glucuronidase reaction product export Oxidation Product Of M3 M6
   Oxidation Product Of M3 M6 [cytosol] => Oxidation Product Of M3 M6 [extracellular space]

98. transport of D-Glucuronate 4-Aminobenzoylglycine Glucuronide
   4-Aminobenzoylglycine Glucuronide [extracellular space] => 4-Aminobenzoylglycine Glucuronide [cytosol]
   Genes: 1154911.3.1484_58.peg or 1154911.3.1485_58.peg or 1154911.3.1486_58.peg

99. beta-glucuronidase reaction product export 4-Aminobenzoylglycine
   4-Aminobenzoylglycine [cytosol] => 4-Aminobenzoylglycine [extracellular space]

100. arbutin transport via PEP:Pyr PTS
   Arbutin [extracellular space] + Phosphoenolpyruvate [cytosol] => Arbutin 6-phosphate [cytosol] + Pyruvate [cytosol]
   Genes: (SAG0320_RS114255 or SAG0320_RS111430) and (SAG0320_RS111430 or SAG0320_RS114255) and SAG0320_RS111285 and (SAG0320_RS111430 or SAG0320_RS114255) and unknown gene

101. L-arabinose transport via ABC system, EC 3.6.3.17
   L-arabinose [extracellular space] + ATP [cytosol] + H2O [cytosol] => ADP [cytosol] + L-arabinose [cytosol] + H+ [cytosol] + phosphate [cytosol]
   Genes: SAG0320_RS118270

102. L-arginine transport via ABC system, EC 3.6.3.21
   L-arginine [extracellular space] + ATP [cytosol] + H2O [cytosol] => ADP [cytosol] + L-arginine [cytosol] + H+ [cytosol] + phosphate [cytosol]
   Genes: 1154911.3.469_30.peg

103. Y+Lat2 Utilized Transport
   L-arginine [extracellular space] + Ornithine [cytosol] <=> L-arginine [cytosol] + Ornithine [extracellular space]
   Genes: 1154911.3.297.peg or 1154911.3.339.peg

104. L arginine transport in via proton symport
   L-arginine [extracellular space] + H+ [extracellular space] => L-arginine [cytosol] + H+ [cytosol]

105. arsenobetaine transport in via ABC system
   Arsenobetaine [extracellular space] + ATP [cytosol] + H2O [cytosol] => ADP [cytosol] + Arsenobetaine [cytosol] + H+ [cytosol] + phosphate [cytosol]
   Genes: SAG0320_RS113805 and SAG0320_RS113805 and SAG0320_RS113810

106. arsenobetaine transport in via proton symport
   Arsenobetaine [extracellular space] + H+ [extracellular space] <=> Arsenobetaine [cytosol] + H+ [cytosol]
   Genes: SAG0320_RS116305 or SAG0320_RS116310

107. L-asparagine reversible transport via proton symport
   L-asparagine [extracellular space] + H+ [extracellular space] <=> L-asparagine [cytosol] + H+ [cytosol]

108. L-aspartate reversible transport via proton symport
   L-aspartate [extracellular space] + H+ [extracellular space] <=> L-aspartate [cytosol] + H+ [cytosol]

109. beta-glucuronidase reaction product export atorvastatin-acid
   atorvastatin-acid [cytosol] => atorvastatin-acid [extracellular space]

110. transport of D-Glucuronate atorvastatin-acyl-glucuronide / G2
   atorvastatin-acyl-glucuronide / G2 [extracellular space] => atorvastatin-acyl-glucuronide / G2 [cytosol]
   Genes: 1154911.3.1484_58.peg or 1154911.3.1485_58.peg or 1154911.3.1486_58.peg

111. transport of D-Glucuronate atorvastatin-ether-glucuronide -G1
   atorvastatin-ether-glucuronide -G1 [extracellular space] => atorvastatin-ether-glucuronide -G1 [cytosol]
   Genes: 1154911.3.1484_58.peg or 1154911.3.1485_58.peg or 1154911.3.1486_58.peg

112. transport of D-Glucuronate atorvastatin-lactone-ether-glucuronide / G3
   atorvastatin-lactone-ether-glucuronide / G3 [extracellular space] => atorvastatin-lactone-ether-glucuronide / G3 [cytosol]
   Genes: 1154911.3.1484_58.peg or 1154911.3.1485_58.peg or 1154911.3.1486_58.peg

113. beta-glucuronidase reaction product export atorvastatin-lactone
   atorvastatin-lactone [cytosol] => atorvastatin-lactone [extracellular space]

114. transport of D-Glucuronate Bis-(P-Hydroxy-Phenyl)-Pyridyl-2-Methane Glucuronide
   Bis-(P-Hydroxy-Phenyl)-Pyridyl-2-Methane Glucuronide [extracellular space] => Bis-(P-Hydroxy-Phenyl)-Pyridyl-2-Methane Glucuronide [cytosol]
   Genes: 1154911.3.1484_58.peg or 1154911.3.1485_58.peg or 1154911.3.1486_58.peg

115. beta-glucuronidase reaction product export (Bis-(P-Hydroxyphenyl)-Pyridyl-2-Methane
   (Bis-(P-Hydroxyphenyl)-Pyridyl-2-Methane [cytosol] => (Bis-(P-Hydroxyphenyl)-Pyridyl-2-Methane [extracellular space]

116. beta-glucuronidase reaction product export BILR 355
   BILR 355 [cytosol] => BILR 355 [extracellular space]

117. transport of D-Glucuronate BILR M10
   BILR M10 [extracellular space] => BILR M10 [cytosol]
   Genes: 1154911.3.1484_58.peg or 1154911.3.1485_58.peg or 1154911.3.1486_58.peg

118. transport of D-Glucuronate BILR M12
   BILR M12 [extracellular space] => BILR M12 [cytosol]
   Genes: 1154911.3.1484_58.peg or 1154911.3.1485_58.peg or 1154911.3.1486_58.peg

119. beta-glucuronidase reaction product export BILR M14
   BILR M14 [cytosol] => BILR M14 [extracellular space]

120. transport of D-Glucuronate BILR M15
   BILR M15 [extracellular space] => BILR M15 [cytosol]
   Genes: 1154911.3.1484_58.peg or 1154911.3.1485_58.peg or 1154911.3.1486_58.peg

121. transport of D-Glucuronate BILR M16
   BILR M16 [extracellular space] => BILR M16 [cytosol]
   Genes: 1154911.3.1484_58.peg or 1154911.3.1485_58.peg or 1154911.3.1486_58.peg

122. beta-glucuronidase reaction product export BILR M7
   BILR M7 [cytosol] => BILR M7 [extracellular space]

123. transport of D-Glucuronate Bosentan Glucuronide
   Bosentan Glucuronide [extracellular space] => Bosentan Glucuronide [cytosol]
   Genes: 1154911.3.1484_58.peg or 1154911.3.1485_58.peg or 1154911.3.1486_58.peg

124. beta-glucuronidase reaction product export Bosentan
   Bosentan [cytosol] => Bosentan [extracellular space]

125. Biotin transport via ABC system
   ATP [cytosol] + Biotin [extracellular space] + H2O [cytosol] => ADP [cytosol] + Biotin [cytosol] + H+ [cytosol] + phosphate [cytosol]
   Genes: 1154911.3.703_16.peg or 1154911.3.949_16.peg

126. transport of D-Glucuronate Benzoic acid glucuronide
   Benzoic Acid Glucuronide [extracellular space] => Benzoic Acid Glucuronide [cytosol]
   Genes: 1154911.3.1484_58.peg or 1154911.3.1485_58.peg or 1154911.3.1486_58.peg

127. beta-glucuronidase reaction product export Benzoate
   benzoate [cytosol] => benzoate [extracellular space]

128. Transport of D-Glucuronate (in),S-carboxy ibuprofen glucuronide
   S-carboxy ibuprofen glucuronide [extracellular space] => S-carboxy ibuprofen glucuronide [cytosol]
   Genes: 1154911.3.1484_58.peg or 1154911.3.1485_58.peg or 1154911.3.1486_58.peg

129. beta-glucuronidase reaction product export,S-carboxy ibuprofen
   S-carboxy ibuprofen [cytosol] => S-carboxy ibuprofen [extracellular space]

130. Calcium transport via proton antiport, irreversible
   calcium(2+) [extracellular space] + H+ [cytosol] => calcium(2+) [cytosol] + H+ [extracellular space]

131. transport of D-Glucuronate Carbamazepine Glucuronide
   Carbamazepine Glucuronide [extracellular space] => Carbamazepine Glucuronide [cytosol]
   Genes: 1154911.3.1484_58.peg or 1154911.3.1485_58.peg or 1154911.3.1486_58.peg

132. beta-glucuronidase reaction product export Carbamazepine
   Carbamazepine [cytosol] => Carbamazepine [extracellular space]

133. transport of D-Glucuronate CD6168 Glucuronide
   CD6168 Glucuronide [extracellular space] => CD6168 Glucuronide [cytosol]
   Genes: 1154911.3.1484_58.peg or 1154911.3.1485_58.peg or 1154911.3.1486_58.peg

134. beta-glucuronidase reaction product export CD6168
   CD6168 [cytosol] => CD6168 [extracellular space]

135. cellobiose transport via PEPPyr PTS
   cellobiose [extracellular space] + Phosphoenolpyruvate [cytosol] => 6-Phospho-beta-D-glucosyl-(1,4)-D-glucose [cytosol] + Pyruvate [cytosol]
   Genes: (SAG0320_RS114040 and SAG0320_RS114030) or SAG0320_RS114035

136. L-cysteinylglycine transport via ABC system
   ATP [cytosol] + L-cysteinylglycine [extracellular space] + H2O [cytosol] => ADP [cytosol] + L-cysteinylglycine [cytosol] + H+ [cytosol] + phosphate [cytosol]
   Genes: SAG0320_RS116925 or (SAG0320_RS116915 or SAG0320_RS112510) or (SAG0320_RS116920 or SAG0320_RS112505) or SAG0320_RS116905

137. transport of D-Glucuronate Chloramphenicol 3-Glucuronide
   Chloramphenicol 3-Glucuronide [extracellular space] => Chloramphenicol 3-Glucuronide [cytosol]
   Genes: 1154911.3.1484_58.peg or 1154911.3.1485_58.peg or 1154911.3.1486_58.peg

138. choline transport via ABC system
   ATP [cytosol] + Choline [extracellular space] + H2O [cytosol] => ADP [cytosol] + Choline [cytosol] + H+ [cytosol] + phosphate [cytosol]
   Genes: SAG0320_RS114810 and SAG0320_RS114815 and SAG0320_RS114805 and SAG0320_RS114820

139. Choline ABC transport
   ATP [cytosol] + Choline sulfate [extracellular space] + H2O [cytosol] => ADP [cytosol] + Choline sulfate [cytosol] + H+ [cytosol] + phosphate [cytosol]
   Genes: SAG0320_RS114815 and SAG0320_RS114810 and SAG0320_RS114805 and SAG0320_RS114820

140. transport of D-Glucuronate Carboxycelecoxib Glucuronide
   Carboxycelecoxib Glucuronide [extracellular space] => Carboxycelecoxib Glucuronide [cytosol]
   Genes: 1154911.3.1484_58.peg or 1154911.3.1485_58.peg or 1154911.3.1486_58.peg

141. beta-glucuronidase reaction product export Carboxycelecoxib
   Carboxycelecoxib [cytosol] => Carboxycelecoxib [extracellular space]

142. transport of D-Glucuronate Celecoxib Glucuronide
   Celecoxib Glucuronide [extracellular space] => Celecoxib Glucuronide [cytosol]
   Genes: 1154911.3.1484_58.peg or 1154911.3.1485_58.peg or 1154911.3.1486_58.peg

143. beta-glucuronidase reaction product export Celecoxib
   Celecoxib [cytosol] => Celecoxib [extracellular space]

144. beta-glucuronidase reaction product export Clopidogrel Carboxylic Acid
   Clopidogrel Carboxylic Acid [cytosol] => Clopidogrel Carboxylic Acid [extracellular space]

145. transport of D-Glucuronate Clopidogrel Acyl-Beta-D-Glucuronide
   Clopidogrel Acyl-Beta-D-Glucuronide [extracellular space] => Clopidogrel Acyl-Beta-D-Glucuronide [cytosol]
   Genes: 1154911.3.1484_58.peg or 1154911.3.1485_58.peg or 1154911.3.1486_58.peg

146. CO2 Transporter via Diffusion
   CO2 [extracellular space] <=> CO2 [cytosol]

147. cobalt transport in/out via permease (no H+)
   Co2+ [cytosol] <=> Co2+ [extracellular space]
   Genes: SAG0320_RS111035 or SAG0320_RS115745 or SAG0320_RS113390

148. L-carnitine transport via ABC system
   ATP [cytosol] + L-Carnitine [extracellular space] + H2O [cytosol] => ADP [cytosol] + L-Carnitine [cytosol] + H+ [cytosol] + phosphate [cytosol]
   Genes: SAG0320_RS114815 and SAG0320_RS114810 and SAG0320_RS114805 and SAG0320_RS114820

149. beta-glucuronidase reaction product export cerivastatin-M1
   cerivastatin-M1 [cytosol] => cerivastatin-M1 [extracellular space]

150. beta-glucuronidase reaction product export cerivastatin-M23
   cerivastatin-M23 [cytosol] => cerivastatin-M23 [extracellular space]

151. Crotono-betaine ABC transport
   ATP [cytosol] + crotonobetaine [extracellular space] + H2O [cytosol] => ADP [cytosol] + crotonobetaine [cytosol] + H+ [cytosol] + phosphate [cytosol]
   Genes: SAG0320_RS113810 and SAG0320_RS113805 and SAG0320_RS113805

152. transport of D-Glucuronate cerivastatin-M1-glucuronide
   cerivastatin-M1-glucuronide [extracellular space] => cerivastatin-M1-glucuronide [cytosol]
   Genes: 1154911.3.1484_58.peg or 1154911.3.1485_58.peg or 1154911.3.1486_58.peg

153. transport of D-Glucuronate cerivastatin-M23-glucuronide
   cerivastatin-M23-glucuronide [extracellular space] => cerivastatin-M23-glucuronide [cytosol]
   Genes: 1154911.3.1484_58.peg or 1154911.3.1485_58.peg or 1154911.3.1486_58.peg

154. L-cysteine transport via ABC system, EC 3.6.3.21
   ATP [cytosol] + L-cysteine [extracellular space] + H2O [cytosol] => ADP [cytosol] + L-cysteine [cytosol] + H+ [cytosol] + phosphate [cytosol]
   Genes: 1154911.3.1234_19.peg or 1154911.3.998_19.peg or 1154911.3.999_20.peg

155. transport of D-Glucuronate Deaminated Amiodarone Glucuronide (M14)
   Deaminated Amiodarone Glucuronide (M14) [extracellular space] => Deaminated Amiodarone Glucuronide (M14) [cytosol]
   Genes: 1154911.3.1484_58.peg or 1154911.3.1485_58.peg or 1154911.3.1486_58.peg

156. beta-glucuronidase reaction product export Deaminated Amiodarone (M5)
   Deaminated Amiodarone (M5) [cytosol] => Deaminated Amiodarone (M5) [extracellular space]

157. diacetyl transport out via proton antiport
   Diacetyl [cytosol] + H+ [extracellular space] => Diacetyl [extracellular space] + H+ [cytosol]

158. M-diaminopimelic acid ABC transport
   meso-2,6-Diaminoheptanedioate [extracellular space] + ATP [cytosol] + H2O [cytosol] => meso-2,6-Diaminoheptanedioate [cytosol] + ADP [cytosol] + H+ [cytosol] + phosphate [cytosol]

Subsystem: Transport, extracellular